One subsystem of No description (dengxiao01/model_contorl), a genome-scale metabolic model of Methanocaldococcus jannaschii DSM 2661: 18 reactions and 14 genes.
The model file names no subsystems; reactions are grouped by the subsystem or pathway that their identifiers have in BiGG, VMH, KEGG or MetaCyc, so a group may be only a fragment of its pathway.

1. mnxr145269, EC 2.4.2.8
   IMP + diphosphate ⇌ 5-phospho-alpha-D-ribose 1-diphosphate + hypoxanthine  (generic compartment 1)
   Genes: hpt;MJ1655
   Rhea 17973, 17974; KEGG R01132; MetaNetX MNXR145269

2. mnxr152871, EC 3.5.4.2
   adenine + H(+) + H2O ⇌ NH4(+) + hypoxanthine  (generic compartment 1)
   Genes: ade;MJ1459
   Rhea 23688, 23689; KEGG R01244; MetaNetX MNXR152871

3. mnxr190575, EC 3.5.4.4
   inosine + NH4(+) ⇌ adenosine + H(+) + H2O  (generic compartment 1)
   Genes: dadD;MJ1541
   Rhea 24408, 24409; KEGG R01560; MetaNetX MNXR190575

4. mnxr145805, EC 3.6.1.-, 3.6.1.19, 3.6.1.66, 3.6.1.9
   diphosphate + dIMP + H(+) ⇌ dITP + H2O  (generic compartment 1)
   Genes: MJ_RS01185 [MJ0226]
   Rhea 28342, 28343; KEGG R03531; MetaNetX MNXR145805

5. mnxr152012, EC 3.6.1.-, 3.6.1.13, 3.6.1.21, 3.6.1.53
   alpha-D-ribose 5-phosphate + 2 H(+) + AMP ⇌ ADP-ribose + H2O  (generic compartment 1)
   Genes: nudF;MJ1149
   Rhea 10412, 10413; KEGG R01054; MetaNetX MNXR152012

6. mnxr188159, EC 2.7.1.73
   GMP + H(+) + ADP ⇌ guanosine + ATP  (generic compartment 1)
   Genes: MJ_RS02150 [MJ0406]
   Rhea 27710, 27711; KEGG R01228; MetaNetX MNXR188159

7. mnxr188267, EC 2.7.1.73
   IMP + H(+) + ADP ⇌ inosine + ATP  (generic compartment 1)
   Genes: MJ_RS02150 [MJ0406]
   Rhea 21140, 21141; KEGG R01131; MetaNetX MNXR188267

8. mnxr188535, EC 3.6.1.-, 3.6.1.15, 3.6.1.73
   XTP + H2O ⇌ H(+) + XDP + phosphate  (generic compartment 1)
   Genes: yjjX [MJ0261]
   Rhea 28406, 28407; KEGG R12589; MetaNetX MNXR188535

9. mnxr188537, EC 2.3.1.193, 2.7.7.4, 3.1.3.2, 3.6.1.15, 3.6.1.3, 3.6.1.5, 3.6.4.13, 3.6.5.1, 3.6.5.2, 3.6.5.3, 3.6.5.4, 3.6.5.5, 3.6.5.6, 3.6.5.n1
   GDP + H(+) + phosphate ⇌ GTP + H2O  (generic compartment 1)
   Genes: eif2g;MJ1261
   Rhea 19669, 19670; KEGG R00335; MetaNetX MNXR188537

10. mnxr188541, EC 3.6.1.-, 3.6.1.19, 3.6.1.66, 3.6.1.9
   XTP + H2O ⇌ XMP + diphosphate + H(+)  (generic compartment 1)
   Genes: MJ_RS01185 [MJ0226]
   Rhea 28610, 28611; KEGG R02720; MetaNetX MNXR188541

11. mnxr188549, EC 3.6.1.-, 3.6.1.19, 3.6.1.66, 3.6.1.8, 3.6.1.9
   IMP + diphosphate + H(+) ⇌ ITP + H2O  (generic compartment 1)
   Genes: MJ_RS01185 [MJ0226]
   Rhea 29399, 29400; KEGG R00720; MetaNetX MNXR188549

12. mnxr188974, EC 2.7.4.14, 2.7.4.22, 2.7.4.25, 2.7.4.4, 2.7.4.8
   UDP + ADP ⇌ UMP + ATP  (generic compartment 1)
   Genes: pyrH;MJ1259
   Rhea 24400, 24401; KEGG R00158; MetaNetX MNXR188974

13. mnxr190860, EC 2.7.1.-, 2.7.1.213, 2.7.1.48, 2.7.1.74
   CMP + H(+) + ADP ⇌ cytidine + ATP  (generic compartment 1)
   Genes: MJ_RS02150 [MJ0406]
   Rhea 24674, 24675; KEGG R00513; MetaNetX MNXR190860

14. mnxr190870, EC 2.7.4.14, 2.7.4.25
   CDP + ADP ⇌ CMP + ATP  (generic compartment 1)
   Genes: cmk;MJ0656
   Rhea 11600, 11601; KEGG R00512; MetaNetX MNXR190870

15. mnxr95450, EC 2.7.4.10, 2.7.4.3, 2.7.4.4, 2.7.4.8
   ATP + AMP ⇌ 2 ADP  (generic compartment 1)
   Genes: MJ_RS05630 [MJ1050] or adkA;adk;MJ0479
   Rhea 12973, 12974; KEGG R00127; MetaNetX MNXR95450

16. mnxr97053, EC 2.7.4.13, 2.7.4.14, 2.7.4.25
   dCMP + ATP ⇌ ADP + dCDP  (generic compartment 1)
   Genes: cmk;MJ0656
   Rhea 25094, 25095; KEGG R01665; MetaNetX MNXR97053

17. mnxr97804, EC 2.7.4.12, 2.7.4.13, 2.7.4.9
   dTDP + ADP ⇌ dTMP + ATP  (generic compartment 1)
   Genes: tmk;MJ0293
   Rhea 13517, 13518; KEGG R02094; MetaNetX MNXR97804

18. mnxr97822, EC 3.6.1.-, 3.6.1.19, 3.6.1.23, 3.6.1.8, 3.6.1.9
   diphosphate + H(+) + dUMP ⇌ dUTP + H2O  (generic compartment 1)
   Genes: dut;MJ1102
   Rhea 10248, 10249; KEGG R02100; MetaNetX MNXR97822

Genes: hpt;MJ1655, MJ_RS01185, nudF;MJ1149, ade;MJ1459, MJ_RS02150, yjjX, eif2g;MJ1261, pyrH;MJ1259, dadD;MJ1541, cmk;MJ0656, MJ_RS05630, adkA;adk;MJ0479, tmk;MJ0293, dut;MJ1102

Subsystem: Nucleotide Salvage Pathway